One subsystem of AGORA2 Klebsiella pneumoniae UHKPC48, a genome-scale metabolic model of Klebsiella pneumoniae UHKPC48, version 2.01: 5 reactions and 4 genes.
Reactions are grouped by the subsystem they have in other AGORA2 strains.

- H2O + NAD+ + Ammonium <-> 2 H+ + Hydroxylamine + NADH in the cytoplasm. NADH:hydroxylamine oxidoreductase, encoded by WP_002896412.1 or HK51_RS23770.
- NADH + 2 Nitric oxide + 2 O2 -> H+ + NAD+ + 2 Nitrate in the cytoplasm. nitric oxide dioxygenase (EC 1.14.12.17), encoded by 1284801.3.5450_88.peg. MetaNetX MNXR3849.
- H+ + NADH + Nitrate -> H2O + NAD+ + Nitrite in the cytoplasm. nitrate reductase NADH (EC 1.7.1.1), encoded by 1284801.3.4602_34.peg.
- H+ + NADPH + Nitrate -> H2O + NADP+ + Nitrite in the cytoplasm. nitrate reductase NADPH (EC 1.7.1.3), encoded by 1284801.3.4602_34.peg. MetaNetX MNXR6576.
- NADPH + 2 Nitric oxide + 2 O2 -> H+ + NADP+ + 2 Nitrate in the cytoplasm. nitric oxide dioxygenase (EC 1.14.12.17), encoded by 1284801.3.5450_88.peg. MetaNetX MNXR3850.

Genes: WP_002896412.1, HK51_RS23770, 1284801.3.5450_88.peg, 1284801.3.4602_34.peg

Subsystem: Nitrogen metabolism